One subsystem of 1538295.0 (lanl/friendlyNets), a genome-scale metabolic model of Aquabacterium sp. NJ1: 5 reactions and 4 genes.
The model file names no subsystems; reactions are grouped by the subsystem or pathway that their identifiers have in BiGG, VMH, KEGG or MetaCyc, so a group may be only a fragment of its pathway.

reaction | equation | compartment | EC | gene rule | PMID
D-Fructose-1,6-bisphosphate 1-phosphohydrolase | H2O + D-fructose-1,6-bisphosphate => D-fructose-6-phosphate + Phosphate | cytosol | 3.1.3.11 | KGM41351.1 | -
D-fructose-1,6-bisphosphate D-glyceraldehyde-3-phosphate-lyase (glycerone-phosphate-forming) | D-fructose-1,6-bisphosphate <=> Glycerone-phosphate + Glyceraldehyde3-phosphate | cytosol | 4.1.2.13 | KGM40658.1 | -
S-(hydroxymethyl)glutathione dehydrogenase | S-(Hydroxymethyl)glutathione + NAD <=> S-Formylglutathione + NADH + H+ | cytosol | 1.-.-.-, 1.1.1.284 | KGM40217.1 | -
S-Formylglutathione hydrolase | H2O + S-Formylglutathione <=> GSH + Formate + H+ | cytosol | 3.1.2.12 | KGM40218.1 | -
S-(hydroxymethyl)glutathione synthase | Formaldehyde + GSH <=> S-(Hydroxymethyl)glutathione | cytosol | 4.4.1.22 | - | -

Genes: KGM40217.1, KGM41351.1, KGM40658.1, KGM40218.1

Subsystem: Methane metabolism